One subsystem of 176279.9 (emmamglass/Bacterial_Pathogens_GENRE_Database), a genome-scale metabolic model of Staphylococcus epidermidis RP62A: 8 reactions and 7 genes.
The model file names no subsystems; reactions are grouped by the subsystem or pathway that their identifiers have in BiGG, VMH, KEGG or MetaCyc, so a group may be only a fragment of its pathway.
The model names genes by KEGG entries, such as ser:SERP1257. These are probably homologs, not this organism's own genes.

- NADP + Isocitrate → NADPH + CO2 + 2-Oxoglutarate in the cytosol. Isocitrate Dehydrogenase (Nadp+) (EC 1.1.1.42), encoded by ser:SERP1257.
- R-S-Glutathione + H2O ⇌ R-S-Cysteinylglycine + L-Glutamate in the cytosol. (5-Glutamyl)-peptide:amino-acid 5-glutamyltransferase (EC 2.3.2.2), encoded by ser:SERP2103.
- H2O + GSH ⇌ L-Glutamate + Cys-Gly in the cytosol. Glutathione Gamma-Glutamylaminopeptidase (EC 2.3.2.2, 3.4.19.13), encoded by ser:SERP2103.
- Cys-Gly + H2O ⇌ Glycine + L-Cysteine in the cytosol. L-cysteinylglycine dipeptidase (EC 3.4.11.1, 3.4.11.2, 3.4.11.23), encoded by ser:SERP0528.
- R-S-Cysteinylglycine + H2O ⇌ R-S-Alanine + Glycine in the cytosol. Cytosol Aminopeptidase (EC 3.4.11.1, 3.4.11.2, 3.4.11.23), encoded by ser:SERP0528.
- L-Amino acid + GSH ⇌ (5-L-Glutamyl)-L-amino acid + Cys-Gly in the cytosol. Glutathione:L-Amino-Acid 5-Glutamyltransferase (EC 2.3.2.2), encoded by ser:SERP2103.
- H2O2 + 2 GSH → 2 H2O + Oxidized glutathione in the cytosol. GLUTATHIONE PEROXIDASE 6 (EC 1.11.1.9), encoded by ser:SERP2194 or ser:SERP0872.
- NADPH + H+ + Oxidized glutathione ⇌ NADP + 2 GSH in the cytosol. Glutathione Reductase (Nadph) (EC 1.6.4.2, 1.8.1.7), encoded by llm:llmg_2331 or ser:SERP2195.

Subsystem: Glutathione metabolism